1680.104 (emmamglass/ProbioticsAndWomensHealth): Tryptophan metabolism
Organism: Bifidobacterium adolescentis
6 reactions and 4 genes.
The model file names no subsystems; reactions are grouped by the subsystem or pathway that their identifiers have in BiGG, VMH, KEGG or MetaCyc, so a group may be only a fragment of its pathway.
Identifiers like boj:CBF45_12455 are KEGG genes, often of other species, which seem to stand in for this genome's matching genes.

- N-Formylkynurenine + H2O <=> L-Kynurenine + Formate + H+ in the cytosol. Arylformamidase (EC 3.5.1.9), encoded by boj:CBF45_12455.
- 5-Hydroxy-N-formylkynurenine + H2O <=> 5-Hydroxykynurenine + Formate + H+ in the cytosol. Aryl-formylamine amidohydrolase (EC 3.5.1.9), encoded by boj:CBF45_12455.
- Formylanthranilate + H2O <=> Anthranilate + Formate + H+ in the cytosol. N-Formylanthranilate amidohydrolase (EC 3.5.1.9), encoded by boj:CBF45_12455.
- o-Aminomuconate + H2O => 4-Oxalocrotonate + NH3 in the cytosol. 2-Aminomuconate Aminohydrolase (EC 3.5.99.5), encoded by sufl:FIL70_14010.
- Serotonin + Acetyl-CoA => N-Acetylserotonin + CoA + H+ in the cytosol. Acetyl-CoA:aralkylamine N-acetyltransferase (EC 2.3.1.87), encoded by ssur:ATE40_014685.
- Indole-3-acetamide + H2O => Indoleacetate + NH3 in the cytosol. Indole Acetamide Hydrolase (EC 3.5.1.4), encoded by lagg:B0E33_10030.